One subsystem of KBase model GCF_000236685.1, a genome-scale metabolic model of Sphaerochaeta pleomorpha str. Grapes: 6 reactions and 8 genes.
The model file names no subsystems; reactions are grouped by the subsystem or pathway that their identifiers have in BiGG, VMH, KEGG or MetaCyc, so a group may be only a fragment of its pathway.

reaction | equation | compartment | EC | gene rule | PMID
Cadmium-translocating P-type ATPase | H2O [cytosol] + ATP [cytosol] + Cd2+ [cytosol] -> ADP [cytosol] + Phosphate [cytosol] + H+ [cytosol] + Cd2+ [extracellular space] | several | 3.6.3.3, 3.6.3.46, 3.A.3.-.- | SPIGRAPES_RS03085 and SPIGRAPES_RS13970 and SPIGRAPES_RS04990 | -
iron (II) transport via ABC system | H2O [cytosol] + ATP [cytosol] + Fe2+ [extracellular space] -> ADP [cytosol] + Phosphate [cytosol] + H+ [cytosol] + Fe2+ [cytosol] | several | - | SPIGRAPES_RS05210 | -
phosphate-transporting ATPase | H2O [cytosol] + ATP [cytosol] + Phosphate [extracellular space] <-> ADP [cytosol] + 2 Phosphate [cytosol] + H+ [cytosol] | several | 3.6.3.27, 3.A.1.7.-, 7.3.2.1 | SPIGRAPES_RS00385 and SPIGRAPES_RS00395 and SPIGRAPES_RS16355 and SPIGRAPES_RS00380 | -
ATP phosphohydrolase (ferric-ion-transporting) | H2O [cytosol] + ATP [cytosol] + fe3 [extracellular space] -> ADP [cytosol] + Phosphate [cytosol] + H+ [cytosol] + fe3 [cytosol] | several | 3.6.3.30, 7.2.2.e | - | -
Mercury (Hg+2) ABC transporter | H2O [cytosol] + ATP [cytosol] + Hg2+ [cytosol] -> ADP [cytosol] + Phosphate [cytosol] + H+ [cytosol] + Hg2+ [extracellular space] | several | - | SPIGRAPES_RS04990 and SPIGRAPES_RS13970 and SPIGRAPES_RS03085 | -
Hydrogen sulfide oxidation | Sulfate + H+ -> 2 O2 + H2S | cytosol | - | - | -

Genes: SPIGRAPES_RS03085, SPIGRAPES_RS13970, SPIGRAPES_RS04990, SPIGRAPES_RS05210, SPIGRAPES_RS00385, SPIGRAPES_RS00395, SPIGRAPES_RS16355, SPIGRAPES_RS00380

Subsystem: Inorganic Ion Transport and Metabolism